Amino sugar and nucleotide sugar metabolism in Homo sapiens
Subsystem of blankName (saracardoso/Metabolic_Models), a genome-scale metabolic model of Homo sapiens. It holds 32 reactions and 31 genes.

reaction | equation | compartment | EC | gene rule | PMID
MAR03986 | 2 chitin-component + H2O -> chitobiose | extracellular | - | CHIT1 or CHIA | 17267599 Closed in the default model.
MAR03988 | chitobiose + H2O -> 2 N-acetylglucosamine | lysosome | 3.2.1.52 | HEXB or HEXD or HEXA | 10481922, 2423070, 6219664, 758959 Closed in the default model.
MAR04124 | H+ + UDP-glucuronate -> CO2 + UDP-xylose | endoplasmic reticulum | 4.1.1.35 | UXS1 | 11877387
MAR04494 | ATP + glucosamine -> ADP + glucosamine-6-phosphate + H+ | cytosol | 2.7.1.1 | GCK or HKDC1 or HK1 or HK2 or HK3 | 16906315, 7061426, 7150652, 8717435
MAR04299 | glucosamine-6-phosphate + H2O -> fructose-6-phosphate + H+ + NH3 | cytosol | 3.5.99.6 | GNPDA1 or GNPDA2 | 10481053, 12965206, 14484386, 7577655
MAR04300 | fructose-6-phosphate + glutamine -> glucosamine-6-phosphate + glutamate | cytosol | 2.6.1.16 | GFPT2 or GFPT1 | 10806197, 1247594 Closed in the default model.
MAR04628 | acetyl-CoA + glucosamine-6-phosphate -> CoA + H+ + N-acetylglucosamine-6-phosphate | cytosol | 2.3.1.4 | GNPNAT1 | 10777580, 13428743, 2390284 Closed in the default model.
MAR04629 | H2O + N-acetylglucosamine-6-phosphate -> acetate + glucosamine-6-phosphate | cytosol | 3.5.1.25 | AMDHD2 or CEMP1 | -
MAR04631 | N-acetylglucosamine-6-phosphate -> N-acetylglucosamine-1-phosphate | cytosol | 5.4.2.3 | PGM3 | 11004509, 1149741
MAR04158 | H+ + N-acetylglucosamine-1-phosphate + UTP -> PPi + UDP-N-acetylglucosamine | cytosol | 2.7.7.23 | UAP1 or UAP1L1 | 6303311
MAR04159 | UDP-N-acetyl-D-galactosamine <-> UDP-N-acetylglucosamine | cytosol | 5.1.3.7 | GALE | 11841944, 2820646, 656081
MAR04526 | H2O + UDP-N-acetylglucosamine -> H+ + N-acetyl-D-mannosamine + UDP | cytosol | 5.1.3.14 | GNE | 10431835, 15748884, 3740419, 4337336, 5063602, 5417402, 9305887, 9305888 Closed in the default model.
MAR04527 | N-acetyl-D-mannosamine <-> N-acetylglucosamine | cytosol | 5.1.3.8 | RENBP | 10502668, 11098137, 3977862, 3995085, 6303311, 9990133
MAR04524 | ATP + N-acetylglucosamine -> ADP + H+ + N-acetylglucosamine-6-phosphate | cytosol | 2.7.1.59 | NAGK | 10824116, 9523722
MAR04528 | ATP + N-acetyl-D-mannosamine -> ADP + H+ + N-acetylmannosamine-6-phosphate | cytosol | 2.7.1.60 | GNE | 10431835, 6303311
MAR04529 | H2O + N-acetylmannosamine-6-phosphate + PEP -> N-acetylneuraminate-9-phosphate + Pi | cytosol | 2.5.1.56, 2.5.1.57 | NANS | 10749855, 11886839, 3977862, 6093772
MAR04530 | H2O + N-acetylneuraminate-9-phosphate -> N-acetylneuraminate + Pi | cytosol | 3.1.3.29 | NANP | 16237198, 6093772, 6651781
MAR04531 | H+ + N-acetylneuraminate + NADH + O2 -> H2O + NAD+ + neungc | cytosol | 1.14.18.2 | - | 11522391, 12192086
MAR04532 | CMP-neuNGc + PPi <-> CTP + neungc | cytosol | 2.7.7.43 | CMAS | 1577759, 422125, 4288894, 4803836, 9689047
MAR08377 | CTP + N-acetylneuraminate -> CMP-N-acetylneuraminate + PPi | cytosol | 2.7.7.43 | CMAS | -
MAR08373 | N-acetyl-D-mannosamine + pyruvate <-> N-acetylneuraminate | cytosol | - | NPL | -
MAR04525 | H2O + UDP-N-acetylglucosamine -> H+ + N-acetyl-D-mannosamine + UDP | endoplasmic reticulum | 5.1.3.14 | GNE | 10431835, 15748884, 3740419, 4337336, 5063602, 5417402, 9305887, 9305888 Closed in the default model.
MAR04533 | CMP-neuNGc + H2O + NAD+ -> CMP-N-acetylneuraminate + H+ + NADH + O2 | cytosol | 1.14.18.2 | - | 11211935, 2249689, 8112313 Closed in the default model.
MAR04534 | CMP-neuNGc + H2O + NADP+ -> CMP-N-acetylneuraminate + H+ + NADPH + O2 | cytosol | 1.14.18.2 | - | 10052592, 1964451, 2249689
MAR04536 | CMP-N-acetylneuraminate + PPi <-> CTP + N-acetylneuraminate | nucleus | 2.7.7.43 | CMAS | 6084482, 9689047
MAR08366 | ATP + N-acetylgalactosamine -> ADP + H+ + N-acetylgalactosamine-1-phosphate | cytosol | - | - | - Closed in the default model.
MAR08368 | H+ + N-acetylgalactosamine-1-phosphate + UTP -> PPi + UDP-N-acetyl-D-galactosamine | cytosol | - | - | - Closed in the default model.
MAR08367 | ITP + N-acetylgalactosamine -> H+ + IDP + N-acetylgalactosamine-1-phosphate | cytosol | - | - | - Closed in the default model.
MAR08371 | H2O + mannose-6-phosphate + PEP -> 3-deoxy-D-glycero-D-galacto-2-nonulosonic acid-9-phosphate + Pi | cytosol | - | NANS | -
MAR08372 | 3-deoxy-D-glycero-D-galacto-2-nonulosonic acid-9-phosphate + H2O -> 3-deoxy-D-glycero-D-galacto-2-nonulosonic acid + Pi | cytosol | - | - | -
MAR08375 | chitin-component + H2O -> N-acetylglucosamine | cytosol | 3.2.1.14 | MANSC1 or CHI3L1 or CHIT1 or CHIA | - Closed in the default model.
MAR08376 | chitin-component + H2O -> N-acetylglucosamine | extracellular | 3.2.1.14 | CHIA | - Closed in the default model.